One subsystem of Lactobacillus crispatus strain UMNLC16 (Tjmoutinho/Lactobacillus), a genome-scale metabolic model of Lactobacillus crispatus: 12 reactions and 10 genes.
The model file names no subsystems; reactions are grouped by the subsystem or pathway that their identifiers have in BiGG, VMH, KEGG or MetaCyc, so a group may be only a fragment of its pathway.

- H2O + H+ + Creatinine <-> NH3 + N-Methylhydantoin in the cytosol. Creatinine iminohydrolase (EC 3.5.4.1, 3.5.4.21), encoded by 47770__SBML_DOTQSBML_DOT__peg_._357.
- NH3 + 2,5-Dioxopentanoate -> H2O + H+ + 1-Pyrroline-4-hydroxy-2-carboxylate in the cytosol. 1-Pyrroline-4-hydroxy-2-carboxylate aminohydrolase (decyclizing) (EC 3.5.4.22), encoded by 47770__SBML_DOTQSBML_DOT__peg_._359.
- L-Glutamate5-semialdehyde -> H2O + H+ + 1-Pyrroline-5-carboxylate in the cytosol. L-glutamate 5-semialdehyde dehydratase (spontaneous), no gene assigned.
- H2O + NADP + gamma-glutamyl-gamma-butyraldehyde -> NADPH + 2 H+ + gamma-Glutamyl-GABA in the cytosol. gamma-glutamyl-gamma aminobutyric acid dehydrogenase (EC 1.2.1.-), encoded by 47770__SBML_DOTQSBML_DOT__peg_._437.
- H2O + L-Arginine -> NH3 + Citrulline in the cytosol. L-Arginine iminohydrolase (EC 3.5.3.6), encoded by 47770__SBML_DOTQSBML_DOT__peg_._1635 or 47770__SBML_DOTQSBML_DOT__peg_._1635.
- H2O + N-Acetylornithine <-> Acetate + Ornithine in the cytosol. N2-Acetyl-L-ornithine amidohydrolase (EC 3.5.1.14, 3.5.1.16), encoded by 47770__SBML_DOTQSBML_DOT__peg_._1689.
- Ornithine + H+ -> CO2 + Putrescine in the cytosol. L-ornithine carboxy-lyase (putrescine-forming) (EC 4.1.1.17), encoded by 47770__SBML_DOTQSBML_DOT__peg_._2191 or 47770__SBML_DOTQSBML_DOT__peg_._443.
- L-Arginine + GABA <-> Ornithine + 4-Guanidinobutanoate in the cytosol. L-Arginine:4-aminobutanoate amidinotransferase (EC 2.1.4.1), encoded by 47770__SBML_DOTQSBML_DOT__peg_._626.
- Ornithine + Carbamoylphosphate -> Phosphate + H+ + Citrulline in the cytosol. Carbamoyl-phosphate:L-ornithine carbamoyltransferase (EC 2.1.3.3), encoded by 47770__SBML_DOTQSBML_DOT__peg_._1632 or 47770__SBML_DOTQSBML_DOT__peg_._1634.
- H2O + NAD + 4-Aminobutanal -> NADH + 2 H+ + GABA in the cytosol. 4-aminobutanal:NAD+ 1-oxidoreductase (EC 1.2.1.-, 1.2.1.19, 1.2.1.3), encoded by 47770__SBML_DOTQSBML_DOT__peg_._437.
- H2O + NAD + gamma-glutamyl-gamma-butyraldehyde -> NADH + 2 H+ + gamma-Glutamyl-GABA in the cytosol. rxn05126 (EC 1.2.1.-), encoded by 47770__SBML_DOTQSBML_DOT__peg_._437.
- 2 H2O + 2 H+ + N2-Succinyl-L-arginine -> CO2 + 2 NH3 + N2-Succinyl-L-ornithine in the cytosol. N2-succinyl-L-arginine iminohydrolase (decarboxylating) (EC 2.6.1.69, 3.5.3.23), encoded by 47770__SBML_DOTQSBML_DOT__peg_._1635.

Subsystem: Arginine and proline metabolism